# Cardiolipin Biosynthesis CL(22:5(7Z,10Z,13Z,16Z,19Z)/22:5(7Z,10Z,13Z,16Z,19Z)/14:0/20:3(11Z,14Z,17Z)) (SMP0255350)

Organism: Homo sapiens
Category: Metabolite Pathway / Metabolic

## Summary
Cardiolipin (CL) is an important component of the inner mitochondrial membrane where it constitutes about 20% of the total lipid composition. It is essential for the optimal function of numerous enzymes that are involved in mitochondrial energy metabolism (Wikipedia). Cardiolipin biosynthesis occurs mainly in the mitochondria, but there also exists an alternative synthesis route for CDP-diacylglycerol that takes place in the endoplasmic reticulum. This second route may supplement this pathway. All membrane-localized enzymes are coloured dark green in the image. First, dihydroxyacetone phosphate (or glycerone phosphate) from glycolysis is used by the cytosolic enzyme glycerol-3-phosphate dehydrogenase [NAD(+)] to synthesize sn-glycerol 3-phosphate. Second, the mitochondrial outer membrane enzyme glycerol-3-phosphate acyltransferase esterifies an acyl-group to the sn-1 position of sn-glycerol 3-phosphate to form 1-acyl-sn-glycerol 3-phosphate (lysophosphatidic acid or LPA). Third, the enzyme 1-acyl-sn-glycerol-3-phosphate acyltransferase converts LPA into phosphatidic acid (PA or 1,2-diacyl-sn-glycerol 3-phosphate) by esterifying an acyl-group to the sn-2 position of the glycerol backbone. PA is then transferred to the inner mitochondrial membrane to continue cardiolipin synthesis. Fourth, magnesium-dependent phosphatidate cytidylyltransferase catalyzes the conversion of PA into CDP-diacylglycerol. Fifth, CDP-diacylglycerol--glycerol-3-phosphate 3-phosphatidyltransferase synthesizes phosphatidylglycerophosphate (PGP). Sixth, phosphatidylglycerophosphatase and protein-tyrosine phosphatase dephosphorylates PGP to form phosphatidylglycerol (PG). Last, cardiolipin synthase catalyzes the synthesis of cardiolipin by transferring a phosphatidyl group from a second CDP-diacylglycerol to PG. It requires a divalent metal cation cofactor.

## Reactions among these elements
1. Dihydroxyacetone phosphate + NADH => Glycerol 3-phosphate + NAD; catalyst: Glycerol-3-phosphate dehydrogenase [NAD(+)], cytoplasmic (GPD1)
2. Clupanodonoyl-CoA + Glycerol 3-phosphate => Coenzyme A + LysoPA(22:5(7Z,10Z,13Z,16Z,19Z)/0:0); catalyst: Glycerol-3-phosphate acyltransferase (GPAM)
3. LysoPA(22:5(7Z,10Z,13Z,16Z,19Z)/0:0) + Clupanodonoyl-CoA => PA(22:5(7Z,10Z,13Z,16Z,19Z)/22:5(7Z,10Z,13Z,16Z,19Z)) + Coenzyme A; catalyst: 1-Acyl-sn-glycerol-3-phosphate acyltransferase epsilon (AGPAT5)
4. Cytidine triphosphate + PA(22:5(7Z,10Z,13Z,16Z,19Z)/22:5(7Z,10Z,13Z,16Z,19Z)) => Pyrophosphate + CDP-DG(22:5(7Z,10Z,13Z,16Z,19Z)/22:5(7Z,10Z,13Z,16Z,19Z)); catalyst: Phosphatidate cytidylyltransferase 2 (CDS2)
5. CDP-DG(22:5(7Z,10Z,13Z,16Z,19Z)/22:5(7Z,10Z,13Z,16Z,19Z)) + Glycerol 3-phosphate => PGP(22:5(7Z,10Z,13Z,16Z,19Z)/22:5(7Z,10Z,13Z,16Z,19Z)) + Cytidine monophosphate; catalyst: CDP-diacylglycerol--glycerol-3-phosphate 3-phosphatidyltransferase, mitochondrial (PGS1)

## Proteins
Glycerol-3-phosphate dehydrogenase [NAD(+)], cytoplasmic (GPD1, P21695); 1-Acyl-sn-glycerol-3-phosphate acyltransferase epsilon (AGPAT5, Q9NUQ2); Phosphatidate cytidylyltransferase 2 (CDS2, O95674); CDP-diacylglycerol--glycerol-3-phosphate 3-phosphatidyltransferase, mitochondrial (PGS1, Q32NB8); Phosphatidylglycerophosphatase and protein-tyrosine phosphatase 1 (PTPMT1, Q8WUK0); Cardiolipin synthase (CRLS1, Q9UJA2); Glycerol-3-phosphate acyltransferase

## Genes in the diagram
GPAM

## Metabolites
CDP-DG(22:5(7Z,10Z,13Z,16Z,19Z)/22:5(7Z,10Z,13Z,16Z,19Z)); Clupanodonoyl-CoA; Coenzyme A; Cytidine monophosphate; Cytidine triphosphate; Dihydroxyacetone phosphate; Glycerol 3-phosphate; Hydrogen Ion; LysoPA(22:5(7Z,10Z,13Z,16Z,19Z)/0:0); NAD; NADH; PA(22:5(7Z,10Z,13Z,16Z,19Z)/22:5(7Z,10Z,13Z,16Z,19Z)); PG(16:0/16:0); PGP(22:5(7Z,10Z,13Z,16Z,19Z)/22:5(7Z,10Z,13Z,16Z,19Z)); Phosphate; Pyrophosphate; Water

## References
PMID 16678169, PMID 21173190, PMID 22409430, PMID 18238778, PMID 24549054, PMID 7772607, PMID 14702039, PMID 17974005